Other glycan degradation - Ligilactobacillus salivarius JCM1046
KEGG pathway lsj00511
Organism: Ligilactobacillus salivarius JCM1046 (Prokaryotes > Bacteria > Bacilli > Ligilactobacillus)
Projected from a reference pathway through KEGG orthologs, so not all of it need apply to this organism.
Class: Metabolism > Glycan biosynthesis and metabolism

Genes
* lacZ (LSJ_0362): Beta-galactosidase [K01190; EC 3.2.1.23]
